2026092.4 (emmamglass/bacterialvaginosis_interactions): Glycerophospholipid metabolism
Organism: Bifidobacteriaceae bacterium GH005
8 reactions and 7 genes.
The model file names no subsystems; reactions are grouped by the subsystem or pathway that their identifiers have in BiGG, VMH, KEGG or MetaCyc, so a group may be only a fragment of its pathway.
The model names genes by KEGG entries, such as tts:Ththe16_1193. These are probably homologs, not this organism's own genes.

1. Phsophatidyl-L-serine carboxy-lyase (rxn06090_c), EC 4.1.1.65
   ps_BS + H+ ⇌ Phosphatidylethanolamine + CO2  (cytosol)
   Genes: tts:Ththe16_1193

2. cardiolipin synthase (rxn07267_c), EC 2.7.8.-
   2 Phosphatidylglycerol ⇌ Glycerol + Cardiolipin  (cytosol)
   Genes: xph:XppCFBP6546_13635

3. Cdp-Diacylglycerol:Phosphatidylglycerol 3-Phosphatidyltransferase (rxn06081_c), EC 2.7.8.-
   CDP-diacylglycerol + Phosphatidylglycerol ⇌ Cardiolipin + CMP + H+  (cytosol)
   Genes: gva:HMPREF0424_0802

4. 1.1.1.8-RXN (rxn37873_c), EC 1.1.1.94
   NAD + Glycerol-3-phosphate ⇌ NADH + H+ + Glycerone-phosphate  (cytosol)
   Genes: gva:HMPREF0424_1234

5. Glycerol-3-Phosphate Dehydrogenase (Nad(P)+)-(Nadp) (rxn31786_c), EC 1.1.1.94
   NADP + Glycerol-3-phosphate ⇌ NADPH + H+ + Glycerone-phosphate  (cytosol)
   Genes: gva:HMPREF0424_1234

6. CTP:phosphatidate cytidyltransferase (rxn06043_c), EC 2.7.7.41
   1,2-diacyl-sn-glycerol 3-phosphate + CTP ⇌ PPi + CDP-diacylglycerol  (cytosol)
   Genes: gva:HMPREF0424_0805

7. CDPdiacylglycerol:sn-glycerol-3-phosphate 3-phosphatidyltransferase (rxn06045_c), EC 2.7.8.5
   Glycerol-3-phosphate + CDP-diacylglycerol ⇌ CMP + H+ + Phosphatidylglycerophosphate  (cytosol)
   Genes: gva:HMPREF0424_1023 or gva:HMPREF0424_0840

8. CTP:sn-glycerol-3-phosphate cytidylyltransferase (rxn00621_c), EC 2.7.7.39
   CTP + Glycerol-3-phosphate ⇌ PPi + CDPglycerol  (cytosol)

Genes: gva:HMPREF0424_1023, gva:HMPREF0424_0840, tts:Ththe16_1193, gva:HMPREF0424_0802, xph:XppCFBP6546_13635, gva:HMPREF0424_1234, gva:HMPREF0424_0805